One subsystem of NL_bin_10_pep (JianfengLiu1/Biohydrogen_GEMs_iMeta), a genome-scale metabolic model of an organism or community that the file does not name: 3 reactions and 1 gene.
The model file names no subsystems; reactions are grouped by the subsystem or pathway that their identifiers have in BiGG, VMH, KEGG or MetaCyc, so a group may be only a fragment of its pathway.

reaction | equation | compartment | EC | gene rule | PMID
Mannase | H2O + Mannotetraose => D-Mannose + Mannotriose (beta-1,4) | cytosol | - | NL_bin_10_GM001439 | -
Mannase | H2O + Mannotriose (beta-1,4) => D-Mannose + Mannobiose (beta-1,4) | cytosol | - | NL_bin_10_GM001439 | -
Mannase | H2O + Mannobiose (beta-1,4) => 2 D-Mannose | cytosol | - | NL_bin_10_GM001439 | -

Subsystem: Mannan Metabolism